Phosphonate and phosphinate metabolism in Opitutus terrae (strain DSM 11246 / PB90-1)
Subsystem of Path2Models BMID000000141851, a genome-scale metabolic model of Opitutus terrae (strain DSM 11246 / PB90-1). It holds 3 reactions and 3 genes.
The model assigns no subsystems; reactions are grouped by the KEGG pathway of their KEGG reaction, so a group may be only a fragment of its pathway. Arrows are two-way because the pipeline did not curate directions.

reaction | equation | compartment | EC | gene rule | PMID
MNXR18463_i: acetyl-CoA:demethylphosphinothricin N-acetyltransferase | H(+) + CoA + N-acetyl demethylphosphinothricin ⇌ acetyl-CoA(4-) + demethyl-phosphinothricin | intracellular | 2.3.1.- | Oter_3557 | -
R10205_i: alpha-D-Ribose-1,2-cyclic-phosphate-5-phosphate + H2O <=> D-Ribose 1,5-bisphosphate | kegg_C20440 + H2O ⇌ alpha-D-ribose 1,5-bisphosphate | intracellular | 3.1.4.55 | Oter_2057 | -
MNXR57226_i: 3-phosphonopyruvate carboxy-lyase | H(+) + CO(2) + phosphonoacetaldehyde ⇌ 2 H(+) + 3-phosphonatopyruvate | intracellular | 4.1.1.82 | MetaCyc_GHBR_3035_MONOMER | -

Genes: Oter_3557, Oter_2057, MetaCyc_GHBR_3035_MONOMER